AGORA2 Ureaplasma urealyticum serovar 7 str ATCC 27819, a genome-scale metabolic model of Ureaplasma urealyticum serovar 7 str ATCC 27819: subsystems with one or two reactions

Aminosugar metabolism
1. N-Acetylneuraminate 9-Phosphate Pyruvate-Lyase (Pyruvate-Phosphorylating), EC 2.5.1.57
   N-acetyl-D-mannosamine 6-phosphate(2-) + H2O + Phosphoenolpyruvate => N-Acetylneuraminate 9-phosphate + phosphate  (cytosol)
   Genes: WP_004025944.1
2. N-acetylneuraminate synthase, EC 2.5.1.56, 4.1.3.19
   N-acetyl-D-mannosamine + H2O + Phosphoenolpyruvate => N-acetylneuraminate + phosphate  (cytosol)
   Genes: WP_004025944.1

Alanine and aspartate metabolism
1. asparagine synthetase, EC 6.3.1.1
   L-aspartate + ATP + Ammonium => AMP + L-asparagine + H+ + Diphosphate  (cytosol)
   Genes: 519849.4.459.peg

Atrazine degradation
1. biuret amidohydrolase
   Biuret + H2O <=> Allophanate + Ammonium  (cytosol)
   Genes: UUR7_RS00400 or WP_004026226.1 or WP_004026185.1 or UUR7_RS00440
2. Biuret amidohydrolase
   Biuret + H2O + H+ <=> CO2 + Ammonium + Urea  (cytosol)
   Genes: UUR7_RS00440 or WP_004026185.1 or WP_004026226.1 or UUR7_RS00400

Terpenoid backbone biosynthesis
1. 4-(cytidine 5-diphospho)-2-C-methyl-D-erythritol kinase, EC 2.7.1.148
   4-(cytidine 5-diphospho)-2-C-methyl-D-erythritol + ATP => 2-phospho-4-(cytidine 5-diphospho)-2-C-methyl-D-erythritol + ADP + H+  (cytosol)
   Genes: UUR7_RS02725
2. S-prenyl-L-cysteine:oxygen oxidoreductase
   H2O + O2 + Prenyl-L-cysteine => L-cysteine + Hydrogen peroxide + Prenal  (cytosol)
   Genes: WP_004025686.1

Beta-alanine metabolism
1. N-(D-1-carboxyethyl)-beta-alanine:NAD+ oxidoreductase(beta-alanine-forming)
   beta-Alanopine + H2O + NAD+ <=> beta-alanine + H+ + NADH + Pyruvate  (cytosol)
   Genes: WP_004025610.1 or UUR7_RS01155

Drug metabolism
1. Cytidine Deaminase (Gemcitabine)
   Gemcitabine + H2O + H+ => 2,2-Difluorodeoxyuridine + Ammonium  (cytosol)
   Genes: 519849.4.183.peg

Nitrogen metabolism
1. Ferredoxin--nitrite reductase (EC 1.7.7.1)
   6 Oxidized ferredoxin + 4 H2O + 2 Ammonium <=> 6 Reduced ferredoxin + 4 H+ + 2 Nitrite  (cytosol)

Starch and sucrose metabolism
1. 3 phospho D glyceroyl phosphate alpha D glucose 1 phosphate 6 phosphotransferase
   3-Phospho-D-glyceroyl phosphate + D-Glucose 1-phosphate <=> 3-Phospho-D-glycerate + Alpha-D-Glucose 1,6-bisphosphate  (cytosol)
   Genes: UUR7_RS01390 or WP_004025669.1
2. Sucrose:sucrose 1F-beta-D-fructosyltransferase
   2 Sucrose <=> 1F-beta-D-Fructosylsucrose + D-glucose  (cytosol)
   Genes: WP_004025729.1 or UUR7_RS01875

Glutamate metabolism
1. ATP:L-glutamate 1-phosphotransferase
   ATP + L-glutamate + H+ <=> ADP + L-Glutamyl 1-phosphate  (cytosol)
   Genes: WP_004025993.1 or UUR7_RS01890
2. glutamate dehydrogenase (NADP), EC 1.4.1.4
   L-glutamate + H2O + NADP+ <=> 2-Oxoglutarate + H+ + NADPH + Ammonium  (cytosol)

Urea cycle
1. L-Glutamate 5-Semialdehyde Dehydratase (Spontaneous)
   L-Glutamate 5-semialdehyde => 1-Pyrroline-5-carboxylate + H2O + H+  (cytosol)

Glycine, serine, alanine, and threonine metabolism
1. Glycine Hydroxymethyltransferase, Reversible, EC 2.1.2.1
   L-serine + 5,6,7,8-Tetrahydrofolate <=> Glycine + H2O + 5,10-Methylenetetrahydrofolate  (cytosol)
2. Threonine dehydrogenase
   H2O + NAD+ + L-threonine => Acetate + Glycine + 2 H+ + NADH  (cytosol)

Glyoxylate and dicarboxylate metabolism
1. glu-L[c]:ferredoxin oxidoreductase (transaminating), EC 1.4.7.1
   Oxidized ferredoxin + 2 L-glutamate <=> 2-Oxoglutarate + Reduced ferredoxin + L-glutamine  (cytosol)
2. Phosphoglycolate Phosphatase, EC 3.1.3.18
   2-phosphonatoglycolate(3-) + H2O => glycolate + phosphate  (cytosol)
   Genes: UUR7_RS01160 or WP_004025504.1

Pentose and glucuronate interconversions
1. ATP:D-galacturonate 1-phosphotransferase
   ATP + D-Galacturonate <=> ADP + D-Galacturonate 1-phosphate  (cytosol)
   Genes: WP_004026048.1 or UUR7_RS02195
2. L-ribulose-5-phosphate 3-epimerase, EC 5.1.3.22, 5.-.-.-
   L-Ribulose 5-phosphate <=> L-Xylulose 5-phosphate  (cytosol)
   Genes: 519849.4.65_38.peg

tRNA Charging
1. Glutamyl-tRNA synthetase, EC 6.1.1.17
   ATP + L-glutamate + tRNA (Glu) => AMP + L-Glutamyl-tRNA(Glu) + Diphosphate  (cytosol)
   Genes: UUR7_RS02720

Arachidonic acid metabolism
1. Glutathione Peroxidase, EC 1.11.1.9
   5(S)-HPETE(1-) + 2 Reduced glutathione => 5(S)-HETE + Oxidized glutathione + H2O  (cytosol)
   Genes: WP_004025630.1

Bile acid synthesis
1. Propanoyl Coenzyme A C-Acyltransferase cytosolic
   3a,7a-Dihydroxy-5b-24-oxocholestanoyl-CoA + CoA => chenodeoxycholoyl coenzyme a + Propanoyl-CoA  (cytosol)
   Genes: WP_004025697.1

Lipopolysaccharide biosynthesis
1. 3-deoxy-manno-octulosonate cytidylyltransferase, EC 2.7.7.38
   CTP + 3-Deoxy-D-manno-2-octulosonate => CMP-3-deoxy-D-manno-octulosonate + Diphosphate  (cytosol)
   Genes: UUR7_RS00805 or WP_004026051.1

Histone phosphorylation
1. ATP:protein-L-histidine N(pi)-phosphotransferase
   ATP + Protein histidine => ADP + H+ + Protein N-pros-phosphohistidine  (cytosol)
   Genes: UUR7_RS00525 or WP_004026649.1

Vitamin B6 metabolism
1. Pyridoxine biosynthesis glutamine amidotransferase, EC 2.4.2.-
   Glyceraldehyde 3-phosphate + L-glutamine + D-ribulose 5-phosphate(2-) => L-glutamate + 3 H2O + H+ + phosphate + Pyridoxal 5-phosphate  (cytosol)

Oxidative phosphorylation
1. Inorganic Diphosphatase, EC 3.6.1.1
   H2O + Diphosphate => H+ + 2 phosphate  (cytosol)
   Genes: WP_004026197.1 or UUR7_RS02100

Nucleotide sugar metabolism
1. ATP:D-ribose-5-phosphate 1-phosphotransferase
   ATP + alpha-D-Ribose 5-phosphate <=> ADP + H+ + D-Ribose 1,5-bisphosphate  (cytosol)
   Genes: UUR7_RS02695 or WP_004025969.1

ROS detoxification
1. hydrogen peroxide reductase (thioredoxin), EC 1.11.1.7
   Hydrogen peroxide + Reduced thioredoxin => 2 H2O + Oxidized thioredoxin  (cytosol)
   Genes: UUR7_RS02670

Others
1. triphosphoribosyl-dephospho-CoA synthase
   ATP + Dephospho-CoA + H+ <=> Adenine + 2-(5-triphosphoribosyl)-3-dephospho-CoA  (cytosol)
   Genes: WP_004026150.1 or UUR7_RS01170